Pathway: Aminobenzoate degradation - Granulibacter bethesdensis CGDNIH4
KEGG pathway gbs00627
Organism: Granulibacter bethesdensis CGDNIH4 (Prokaryotes > Bacteria > Alphaproteobacteria > Granulibacter)
Projected from a reference pathway through KEGG orthologs, so not all of it need apply to this organism.
Class: Metabolism > Xenobiotics biodegradation and metabolism

Reactions:
Benzoyl phosphate => Benzoate. Benzoyl phosphate + H2O <=> Benzoate + Orthophosphate (R01421, EC 3.6.1.7). Catalysed by acylphosphatase: GbCGDNIH4_0585.
Benzamide => Benzoate. Benzamide + H2O <=> Benzoate + Ammonia (R05590, EC 3.5.1.4). Catalysed by amidase: GbCGDNIH4_1839.
